A KEGG organism pathway
Organism: Gracilibacillus caseinilyticus (Prokaryotes > Bacteria > Bacilli > Gracilibacillus) (part 2 of 7)
The steps and any description are KEGG's general ones. This genome's genes are matched to them by orthology.

## Reaction sequence 8
9. L-Homocysteine <=> L-Methionine. 5-Methyltetrahydrofolate + L-Homocysteine <=> Tetrahydrofolate + L-Methionine (R00946, EC 2.1.1.13). Catalysed by methionine synthase / methylenetetrahydrofolate reductase (NADH): MUN88_08635. Alternatively: 5-Methyltetrahydropteroyltri-L-glutamate + L-Homocysteine <=> Tetrahydropteroyltri-L-glutamate + L-Methionine (R04405, EC 2.1.1.14). Catalysed by 5-methyltetrahydropteroyltriglutamate--homocysteine methyltransferase: metE (MUN88_08630).

## Reaction sequence 9
1. GTP <=> 2,5-Diamino-6-(5-phospho-D-ribosylamino)pyrimidin-4(3H)-one. GTP + 4 H2O <=> Formate + 2,5-Diamino-6-(5-phospho-D-ribosylamino)pyrimidin-4(3H)-one + 2 Orthophosphate (R00425, EC 3.5.4.25). Catalysed by 3,4-dihydroxy 2-butanone 4-phosphate synthase / GTP cyclohydrolase II: MUN88_03300.
2. 2,5-Diamino-6-(5-phospho-D-ribosylamino)pyrimidin-4(3H)-one <=> 5-Amino-6-(5'-phosphoribosylamino)uracil. 2,5-Diamino-6-(5-phospho-D-ribosylamino)pyrimidin-4(3H)-one + H2O <=> 5-Amino-6-(5'-phosphoribosylamino)uracil + Ammonia (R03459, EC 3.5.4.26). Catalysed by diaminohydroxyphosphoribosylaminopyrimidine deaminase / 5-amino-6-(5-phosphoribosylamino)uracil reductase: ribD (MUN88_03310).
3. 5-Amino-6-(5'-phosphoribosylamino)uracil <=> 5-Amino-6-(5'-phospho-D-ribitylamino)uracil. 5-Amino-6-(5'-phospho-D-ribitylamino)uracil + NADP+ <=> 5-Amino-6-(5'-phosphoribosylamino)uracil + NADPH + H+ (R03458, EC 1.1.1.193). Catalysed by diaminohydroxyphosphoribosylaminopyrimidine deaminase / 5-amino-6-(5-phosphoribosylamino)uracil reductase: ribD.
4. 5-Amino-6-(5'-phospho-D-ribitylamino)uracil <=> 5-Amino-6-(1-D-ribitylamino)uracil. 5-Amino-6-(5'-phospho-D-ribitylamino)uracil + H2O <=> 5-Amino-6-(1-D-ribitylamino)uracil + Orthophosphate (R07280, EC 3.1.3.104). Catalysed by 5-amino-6-(5-phospho-D-ribitylamino)uracil phosphatase: MUN88_01720, MUN88_12500.
5. New starting compound: D-Ribulose 5-phosphate <=> L-3,4-Dihydroxybutan-2-one 4-phosphate. D-Ribulose 5-phosphate <=> L-3,4-Dihydroxybutan-2-one 4-phosphate + Formate (R07281, EC 4.1.99.12). Catalysed by 3,4-dihydroxy 2-butanone 4-phosphate synthase / GTP cyclohydrolase II: MUN88_03300.
6. 5-Amino-6-(1-D-ribitylamino)uracil + L-3,4-Dihydroxybutan-2-one 4-phosphate <=> 6,7-Dimethyl-8-(D-ribityl)lumazine. 5-Amino-6-(1-D-ribitylamino)uracil + L-3,4-Dihydroxybutan-2-one 4-phosphate <=> 6,7-Dimethyl-8-(D-ribityl)lumazine + 2 H2O + Orthophosphate (R04457, EC 2.5.1.78). Catalysed by 6,7-dimethyl-8-ribityllumazine synthase: ribE (MUN88_03295).
7. 6,7-Dimethyl-8-(D-ribityl)lumazine <=> Riboflavin. 2 6,7-Dimethyl-8-(D-ribityl)lumazine <=> Riboflavin + 5-Amino-6-(1-D-ribitylamino)uracil (R00066, EC 2.5.1.9). Catalysed by riboflavin synthase: ribE (MUN88_03305).
8. Riboflavin <=> FMN. ATP + Riboflavin <=> ADP + FMN (R00549, EC 2.7.1.26). Catalysed by riboflavin kinase / FMN adenylyltransferase: MUN88_17515.
9. FMN <=> FAD. ATP + FMN <=> Diphosphate + FAD (R00161, EC 2.7.7.2). Catalysed by riboflavin kinase / FMN adenylyltransferase: MUN88_17515.

## Reaction sequence 10
1. Chorismate <=> Isochorismate (R01717, EC 5.4.4.2). Catalysed by isochorismate synthase: dhbC (MUN88_00460); menaquinone-specific isochorismate synthase: MUN88_18920.
2. Isochorismate <=> 2-Succinyl-5-enolpyruvyl-6-hydroxy-3-cyclohexene-1-carboxylate. Isochorismate + 2-Oxoglutarate <=> 2-Succinyl-5-enolpyruvyl-6-hydroxy-3-cyclohexene-1-carboxylate + CO2 (R08165, EC 2.2.1.9). Catalysed by 2-succinyl-5-enolpyruvyl-6-hydroxy-3-cyclohexene-1-carboxylate synthase: menD (MUN88_18915).
3. 2-Succinyl-5-enolpyruvyl-6-hydroxy-3-cyclohexene-1-carboxylate <=> (1R,6R)-6-Hydroxy-2-succinylcyclohexa-2,4-diene-1-carboxylate. 2-Succinyl-5-enolpyruvyl-6-hydroxy-3-cyclohexene-1-carboxylate <=> (1R,6R)-6-Hydroxy-2-succinylcyclohexa-2,4-diene-1-carboxylate + Pyruvate (R08166, EC 4.2.99.20). Catalysed by 2-succinyl-6-hydroxy-2,4-cyclohexadiene-1-carboxylate synthase: menH (MUN88_18910).
4. (1R,6R)-6-Hydroxy-2-succinylcyclohexa-2,4-diene-1-carboxylate <=> 2-Succinylbenzoate. 2-Succinylbenzoate + H2O <=> (1R,6R)-6-Hydroxy-2-succinylcyclohexa-2,4-diene-1-carboxylate (R04031, EC 4.2.1.113). Catalysed by o-succinylbenzoate synthase: menC (MUN88_09200).
5. 2-Succinylbenzoate <=> 2-Succinylbenzoyl-CoA. ATP + 2-Succinylbenzoate + CoA <=> AMP + Diphosphate + 2-Succinylbenzoyl-CoA (R04030, EC 6.2.1.26). Catalysed by o-succinylbenzoate---CoA ligase: MUN88_18900.
6. 2-Succinylbenzoyl-CoA <=> 1,4-Dihydroxy-2-naphthoyl-CoA. 2-Succinylbenzoyl-CoA <=> 1,4-Dihydroxy-2-naphthoyl-CoA + H2O (R07263, EC 4.1.3.36). Catalysed by naphthoate synthase: menB (MUN88_18905).
7. 1,4-Dihydroxy-2-naphthoyl-CoA <=> 1,4-Dihydroxy-2-naphthoate. 1,4-Dihydroxy-2-naphthoyl-CoA + H2O <=> 1,4-Dihydroxy-2-naphthoate + CoA (R07262, EC 3.1.2.28). Catalysed by 1,4-dihydroxy-2-naphthoyl-CoA hydrolase: MUN88_18930.
8. 1,4-Dihydroxy-2-naphthoate + all-trans-Polyprenyl diphosphate <=> Demethylmenaquinol. all-trans-Polyprenyl diphosphate + 1,4-Dihydroxy-2-naphthoate <=> Demethylmenaquinol + Diphosphate + CO2 (R10757, EC 2.5.1.74). Catalysed by 1,4-dihydroxy-2-naphthoate polyprenyltransferase: MUN88_18925.
9. Demethylmenaquinol <=> Menaquinol. Demethylmenaquinol + S-Adenosyl-L-methionine <=> Menaquinol + S-Adenosyl-L-homocysteine (R09736, EC 2.1.1.163). Catalysed by demethylmenaquinone methyltransferase / 2-methoxy-6-polyprenyl-1,4-benzoquinol methylase: MUN88_16145.

## Reaction sequence 11 (genes listed for only part of it)
1. L-Aspartate <=> 4-Phospho-L-aspartate. Reaction R00480 (MUN88_15725, dapG), as in step 1 of reaction sequence 8.
2. 4-Phospho-L-aspartate <=> L-Aspartate 4-semialdehyde. Reaction R02291 (asd), as in step 2 of reaction sequence 8.
3. L-Aspartate 4-semialdehyde <=> (2S,4S)-4-Hydroxy-2,3,4,5-tetrahydrodipicolinate. L-Aspartate 4-semialdehyde + Pyruvate <=> (2S,4S)-4-Hydroxy-2,3,4,5-tetrahydrodipicolinate + H2O (R10147, EC 4.3.3.7). Catalysed by 4-hydroxy-tetrahydrodipicolinate synthase: dapA (MUN88_16655), dapA (MUN88_17465).
4. (2S,4S)-4-Hydroxy-2,3,4,5-tetrahydrodipicolinate <=> 2,3,4,5-Tetrahydrodipicolinate. 2,3,4,5-Tetrahydrodipicolinate + NAD+ + H2O <=> (2S,4S)-4-Hydroxy-2,3,4,5-tetrahydrodipicolinate + NADH + H+ (R04198, EC 1.17.1.8). Catalysed by 4-hydroxy-tetrahydrodipicolinate reductase: dapB (MUN88_16245). Alternatively: 2,3,4,5-Tetrahydrodipicolinate + NADP+ + H2O <=> (2S,4S)-4-Hydroxy-2,3,4,5-tetrahydrodipicolinate + NADPH + H+ (R04199, EC 1.17.1.8). Catalysed by 4-hydroxy-tetrahydrodipicolinate reductase: dapB.
5. 2,3,4,5-Tetrahydrodipicolinate <=> N-Acetyl-L-2-amino-6-oxopimelate. 2,3,4,5-Tetrahydrodipicolinate + Acetyl-CoA + H2O <=> N-Acetyl-L-2-amino-6-oxopimelate + CoA (R04364, EC 2.3.1.89). Catalysed by tetrahydrodipicolinate N-acetyltransferase: dapD (MUN88_18485).
6. N-Acetyl-L-2-amino-6-oxopimelate <=> N6-Acetyl-LL-2,6-diaminoheptanedioate. Reaction R04467. No gene is listed for this step.
7. N6-Acetyl-LL-2,6-diaminoheptanedioate <=> LL-2,6-Diaminoheptanedioate. N6-Acetyl-LL-2,6-diaminoheptanedioate + H2O <=> Acetate + LL-2,6-Diaminoheptanedioate (R02733, EC 3.5.1.47). Catalysed by N-acetyldiaminopimelate deacetylase: MUN88_18480.
8. LL-2,6-Diaminoheptanedioate <=> meso-2,6-Diaminoheptanedioate (R02735, EC 5.1.1.7). Catalysed by diaminopimelate epimerase: dapF (MUN88_19185).
9. meso-2,6-Diaminoheptanedioate <=> L-Lysine. meso-2,6-Diaminoheptanedioate <=> L-Lysine + CO2 (R00451, EC 4.1.1.20). Catalysed by diaminopimelate decarboxylase: lysA (MUN88_15915).

## Reaction sequence 12
1. D-Glyceraldehyde 3-phosphate + Pyruvate <=> 1-Deoxy-D-xylulose 5-phosphate. Pyruvate + D-Glyceraldehyde 3-phosphate <=> 1-Deoxy-D-xylulose 5-phosphate + CO2 (R05636, EC 2.2.1.7). Catalysed by 1-deoxy-D-xylulose-5-phosphate synthase: dxs (MUN88_15685).
2. 1-Deoxy-D-xylulose 5-phosphate <=> 2-C-Methyl-D-erythritol 4-phosphate. 2-C-Methyl-D-erythritol 4-phosphate + NADP+ <=> 1-Deoxy-D-xylulose 5-phosphate + NADPH + H+ (R05688, EC 1.1.1.267). Catalysed by 1-deoxy-D-xylulose-5-phosphate reductoisomerase: dxr (MUN88_17575).
3. 2-C-Methyl-D-erythritol 4-phosphate <=> 4-(Cytidine 5'-diphospho)-2-C-methyl-D-erythritol. 2-C-Methyl-D-erythritol 4-phosphate + CTP <=> 4-(Cytidine 5'-diphospho)-2-C-methyl-D-erythritol + Diphosphate (R05633, EC 2.7.7.60). Catalysed by 2-C-methyl-D-erythritol 4-phosphate cytidylyltransferase: ispD (MUN88_05080).
4. 4-(Cytidine 5'-diphospho)-2-C-methyl-D-erythritol <=> 2-Phospho-4-(cytidine 5'-diphospho)-2-C-methyl-D-erythritol. 4-(Cytidine 5'-diphospho)-2-C-methyl-D-erythritol + ATP <=> 2-Phospho-4-(cytidine 5'-diphospho)-2-C-methyl-D-erythritol + ADP (R05634, EC 2.7.1.148). Catalysed by 4-diphosphocytidyl-2-C-methyl-D-erythritol kinase: ispE (MUN88_05415).
5. 2-Phospho-4-(cytidine 5'-diphospho)-2-C-methyl-D-erythritol <=> 2-C-Methyl-D-erythritol 2,4-cyclodiphosphate. 2-Phospho-4-(cytidine 5'-diphospho)-2-C-methyl-D-erythritol <=> 2-C-Methyl-D-erythritol 2,4-cyclodiphosphate + CMP (R05637, EC 4.6.1.12). Catalysed by 2-C-methyl-D-erythritol 2,4-cyclodiphosphate synthase: ispF (MUN88_05075).
6. 2-C-Methyl-D-erythritol 2,4-cyclodiphosphate <=> 1-Hydroxy-2-methyl-2-butenyl 4-diphosphate. 2-C-Methyl-D-erythritol 2,4-cyclodiphosphate + 2 Reduced ferredoxin <=> 1-Hydroxy-2-methyl-2-butenyl 4-diphosphate + H2O + 2 Oxidized ferredoxin (R08689, EC 1.17.7.1). Catalysed by (E)-4-hydroxy-3-methylbut-2-enyl-diphosphate synthase: ispG (MUN88_15350). Alternatively: 1-Hydroxy-2-methyl-2-butenyl 4-diphosphate + H2O + Oxidized flavodoxin <=> 2-C-Methyl-D-erythritol 2,4-cyclodiphosphate + Reduced flavodoxin (R10859, EC 1.17.7.3). Catalysed by (E)-4-hydroxy-3-methylbut-2-enyl-diphosphate synthase: ispG.
7. 1-Hydroxy-2-methyl-2-butenyl 4-diphosphate <=> Isopentenyl diphosphate. 1-Hydroxy-2-methyl-2-butenyl 4-diphosphate + 2 Reduced ferredoxin + 2 H+ <=> Isopentenyl diphosphate + 2 Oxidized ferredoxin + H2O (R05884, EC 1.17.7.4). Catalysed by 4-hydroxy-3-methylbut-2-en-1-yl diphosphate reductase: MUN88_15320.
8. Isopentenyl diphosphate <=> Dimethylallyl diphosphate (R01123, EC 5.3.3.2). Catalysed by isopentenyl-diphosphate Delta-isomerase: fni (MUN88_03510).

## Reaction sequence 13
1. L-Glutamyl-tRNA(Glu) <=> (S)-4-Amino-5-oxopentanoate. L-Glutamyl-tRNA(Glu) + NADPH + H+ <=> (S)-4-Amino-5-oxopentanoate + tRNA(Glu) + NADP+ (R04109, EC 1.2.1.70). Catalysed by glutamyl-tRNA reductase: hemA (MUN88_14485).
2. (S)-4-Amino-5-oxopentanoate <=> 5-Aminolevulinate. 5-Aminolevulinate <=> (S)-4-Amino-5-oxopentanoate (R02272, EC 5.4.3.8). Catalysed by glutamate-1-semialdehyde 2,1-aminomutase: hemL (MUN88_14510).
3. 5-Aminolevulinate <=> Porphobilinogen. 2 5-Aminolevulinate <=> Porphobilinogen + 2 H2O (R00036, EC 4.2.1.24). Catalysed by porphobilinogen synthase: hemB (MUN88_14505).
4. Porphobilinogen <=> Hydroxymethylbilane. 4 Porphobilinogen + H2O <=> Hydroxymethylbilane + 4 Ammonia (R00084, EC 2.5.1.61). Catalysed by hydroxymethylbilane synthase: hemC (MUN88_14495).
5. Hydroxymethylbilane <=> Uroporphyrinogen III. Hydroxymethylbilane <=> Uroporphyrinogen III + H2O (R03165, EC 4.2.1.75). Catalysed by uroporphyrinogen-III synthase: MUN88_14500.
6. Uroporphyrinogen III <=> Coproporphyrinogen III. Uroporphyrinogen III <=> Coproporphyrinogen III + 4 CO2 (R03197, EC 4.1.1.37). Catalysed by uroporphyrinogen decarboxylase: hemE (MUN88_12010).
7. Coproporphyrinogen III <=> Coproporphyrin III. Coproporphyrinogen III + 3 Oxygen <=> Coproporphyrin III + 3 Hydrogen peroxide (R04178, EC 1.3.3.15). Catalysed by protoporphyrinogen/coproporphyrinogen III oxidase: hemY (MUN88_12020).
8. Coproporphyrin III <=> Fe-coproporphyrin III. Fe-coproporphyrin III + 2 H+ <=> Coproporphyrin III + Fe2+ (R11329, EC 4.99.1.9). Catalysed by protoporphyrin/coproporphyrin ferrochelatase: hemH (MUN88_12015).
9. Fe-coproporphyrin III <=> Heme. Fe-coproporphyrin III + 2 Hydrogen peroxide <=> Heme + 2 CO2 + 4 H2O (R11522, EC 1.3.98.5). Catalysed by hydrogen peroxide-dependent heme synthase: MUN88_09180.

## Reaction sequence 14
1. Sulfur-carrier protein <=> Adenylyl-[sulfur-carrier protein]. Sulfur-carrier protein + ATP <=> Adenylyl-[sulfur-carrier protein] + Diphosphate (R07459, EC 2.7.7.73). Catalysed by sulfur carrier protein ThiS adenylyltransferase: MUN88_11985.
2. Adenylyl-[sulfur-carrier protein] <=> Thiocarboxy-[sulfur-carrier protein]. [Enzyme]-S-sulfanylcysteine + Adenylyl-[sulfur-carrier protein] + Reduced acceptor <=> AMP + Thiocarboxy-[sulfur-carrier protein] + [Enzyme]-cysteine + Acceptor (R07461, EC 2.8.1.4). Catalysed by tRNA uracil 4-sulfurtransferase: thiI (MUN88_13755).
3. New starting compound: Glycine <=> Iminoglycine. Glycine + Oxygen <=> Iminoglycine + Hydrogen peroxide (R07463, EC 1.4.3.19). Catalysed by glycine oxidase: thiO (MUN88_11970).
4. 1-Deoxy-D-xylulose 5-phosphate + Iminoglycine + Thiocarboxy-[sulfur-carrier protein] <=> 2-[(2R,5Z)-2-Carboxy-4-methylthiazol-5(2H)-ylidene]ethyl phosphate. 1-Deoxy-D-xylulose 5-phosphate + Iminoglycine + Thiocarboxy-[sulfur-carrier protein] <=> 2-[(2R,5Z)-2-Carboxy-4-methylthiazol-5(2H)-ylidene]ethyl phosphate + Sulfur-carrier protein + 2 H2O (R10247, EC 2.8.1.10). Catalysed by thiazole synthase: MUN88_11980.
5. 2-[(2R,5Z)-2-Carboxy-4-methylthiazol-5(2H)-ylidene]ethyl phosphate <=> 2-(2-Carboxy-4-methylthiazol-5-yl)ethyl phosphate (R09977, EC 5.3.99.10). Catalysed by thiazole tautomerase (transcriptional regulator TenI): MUN88_11965.
6. New starting compound: Aminoimidazole ribotide <=> 4-Amino-2-methyl-5-(phosphooxymethyl)pyrimidine. Aminoimidazole ribotide + S-Adenosyl-L-methionine <=> 4-Amino-2-methyl-5-(phosphooxymethyl)pyrimidine + 5'-Deoxyadenosine + L-Methionine + Formate + CO (R03472, EC 4.1.99.17). Catalysed by phosphomethylpyrimidine synthase: thiC (MUN88_10170).
7. 4-Amino-2-methyl-5-(phosphooxymethyl)pyrimidine <=> 4-Amino-5-hydroxymethyl-2-methylpyrimidine diphosphate. ATP + 4-Amino-2-methyl-5-(phosphooxymethyl)pyrimidine <=> ADP + 4-Amino-5-hydroxymethyl-2-methylpyrimidine diphosphate (R04509, EC 2.7.4.7). Catalysed by hydroxymethylpyrimidine/phosphomethylpyrimidine kinase: thiD (MUN88_03390).
8. 4-Amino-5-hydroxymethyl-2-methylpyrimidine diphosphate + 2-(2-Carboxy-4-methylthiazol-5-yl)ethyl phosphate <=> Thiamin monophosphate. 4-Amino-5-hydroxymethyl-2-methylpyrimidine diphosphate + 2-(2-Carboxy-4-methylthiazol-5-yl)ethyl phosphate <=> Thiamin monophosphate + Diphosphate + CO2 (R10712, EC 2.5.1.3). Catalysed by thiamine-phosphate pyrophosphorylase: thiE (MUN88_03380).
9. Thiamin monophosphate <=> Thiamin diphosphate. ATP + Thiamin monophosphate <=> ADP + Thiamin diphosphate (R00617, EC 2.7.4.16). Catalysed by thiamine-monophosphate kinase: thiL (MUN88_02885).

## Reaction sequence 15
1. ADP <=> dADP. dADP + Thioredoxin disulfide + H2O <=> Thioredoxin + ADP (R02017, EC 1.17.4.1). Catalysed by ribonucleoside-diphosphate reductase alpha chain: MUN88_21240; ribonucleoside-diphosphate reductase beta chain: MUN88_21245.
2. dADP <=> dATP. ATP + dADP <=> ADP + dATP (R01137, EC 2.7.4.6). Catalysed by nucleoside-diphosphate kinase: ndk (MUN88_16155).
3. New starting compound: GDP <=> dGDP. dGDP + Thioredoxin disulfide + H2O <=> GDP + Thioredoxin (R02019, EC 1.17.4.1). Catalysed by ribonucleoside-diphosphate reductase alpha chain: MUN88_21240; ribonucleoside-diphosphate reductase beta chain: MUN88_21245.
4. dGDP <=> dGTP. ATP + dGDP <=> ADP + dGTP (R01857, EC 2.7.4.6). Catalysed by nucleoside-diphosphate kinase: ndk.
5. New starting compound: CDP <=> dCDP. dCDP + Thioredoxin disulfide + H2O <=> Thioredoxin + CDP (R02024, EC 1.17.4.1). Catalysed by ribonucleoside-diphosphate reductase alpha chain: MUN88_21240; ribonucleoside-diphosphate reductase beta chain: MUN88_21245.
6. dCDP <=> dCTP. ATP + dCDP <=> ADP + dCTP (R02326, EC 2.7.4.6). Catalysed by nucleoside-diphosphate kinase: ndk.
7. New starting compound: UDP <=> dUDP. dUDP + Thioredoxin disulfide + H2O <=> Thioredoxin + UDP (R02018, EC 1.17.4.1). Catalysed by ribonucleoside-diphosphate reductase alpha chain: MUN88_21240; ribonucleoside-diphosphate reductase beta chain: MUN88_21245.
8. dUDP <=> dUTP. ATP + dUDP <=> ADP + dUTP (R02331, EC 2.7.4.6). Catalysed by nucleoside-diphosphate kinase: ndk.

## Reaction sequence 16
1. L-Glutamyl-tRNA(Glu) <=> (S)-4-Amino-5-oxopentanoate. Reaction R04109 (hemA), as in step 1 of reaction sequence 13.
2. (S)-4-Amino-5-oxopentanoate <=> 5-Aminolevulinate. Reaction R02272 (hemL), as in step 2 of reaction sequence 13.
3. 5-Aminolevulinate <=> Porphobilinogen. Reaction R00036 (hemB), as in step 3 of reaction sequence 13.
4. Porphobilinogen <=> Hydroxymethylbilane. Reaction R00084 (hemC), as in step 4 of reaction sequence 13.
5. Hydroxymethylbilane <=> Uroporphyrinogen III. Reaction R03165 (MUN88_14500), as in step 5 of reaction sequence 13.
6. Uroporphyrinogen III <=> Precorrin 2. 2 S-Adenosyl-L-methionine + Uroporphyrinogen III <=> 2 S-Adenosyl-L-homocysteine + Precorrin 2 (R03194, EC 2.1.1.107). Catalysed by uroporphyrin-III C-methyltransferase: cobA (MUN88_13410), cobA (MUN88_18735).
7. Precorrin 2 <=> Sirohydrochlorin. Precorrin 2 + NAD+ <=> Sirohydrochlorin + NADH + H+ (R03947, EC 1.3.1.76). Catalysed by precorrin-2 dehydrogenase: MUN88_18720.
8. Sirohydrochlorin <=> Siroheme. Siroheme + 2 H+ <=> Fe2+ + Sirohydrochlorin (R02864, EC 4.99.1.4). Catalysed by sirohydrochlorin ferrochelatase: MUN88_18730.

## Reaction sequence 17
1. GTP <=> Formamidopyrimidine nucleoside triphosphate. Reaction R00428 (folE2), as in step 1 of reaction sequence 2.
2. Formamidopyrimidine nucleoside triphosphate <=> 2,5-Diaminopyrimidine nucleoside triphosphate. Reaction R05046 (folE2), as in step 2 of reaction sequence 2.
3. 2,5-Diaminopyrimidine nucleoside triphosphate <=> 2,5-Diamino-6-(5'-triphosphoryl-3',4'-trihydroxy-2'-oxopentyl)-amino-4-oxopyrimidine. Reaction R05048 (folE2), as in step 3 of reaction sequence 2.
4. 2,5-Diamino-6-(5'-triphosphoryl-3',4'-trihydroxy-2'-oxopentyl)-amino-4-oxopyrimidine <=> 7,8-Dihydroneopterin 3'-triphosphate. Reaction R04639 (folE2), as in step 4 of reaction sequence 2.
5. 7,8-Dihydroneopterin 3'-triphosphate <=> 6-Carboxy-5,6,7,8-tetrahydropterin. 7,8-Dihydroneopterin 3'-triphosphate + H2O <=> 6-Carboxy-5,6,7,8-tetrahydropterin + Acetaldehyde + Triphosphate (R09959, EC 4.1.2.50). Catalysed by 6-pyruvoyltetrahydropterin/6-carboxytetrahydropterin synthase: queD (MUN88_13025).
6. 6-Carboxy-5,6,7,8-tetrahydropterin <=> 7-Carboxy-7-carbaguanine. 6-Carboxy-5,6,7,8-tetrahydropterin <=> 7-Carboxy-7-carbaguanine + Ammonia (R10002, EC 4.3.99.3). Catalysed by 7-carboxy-7-deazaguanine synthase: queE (MUN88_13030).
7. 7-Carboxy-7-carbaguanine <=> 7-Cyano-7-carbaguanine. 2 ATP + Ammonia + 7-Carboxy-7-carbaguanine <=> 2 AMP + 2 Diphosphate + 7-Cyano-7-carbaguanine (R09978, EC 6.3.4.20). Catalysed by 7-cyano-7-deazaguanine synthase: queC (MUN88_13020).
8. 7-Cyano-7-carbaguanine <=> 7-Aminomethyl-7-carbaguanine. 7-Aminomethyl-7-carbaguanine + 2 NADP+ <=> 7-Cyano-7-carbaguanine + 2 NADPH + 2 H+ (R07605, EC 1.7.1.13). Catalysed by 7-cyano-7-deazaguanine reductase: queF (MUN88_07730).

## Reaction sequence 18
1. Phosphoenolpyruvate + D-Erythrose 4-phosphate <=> 2-Dehydro-3-deoxy-D-arabino-heptonate 7-phosphate. Phosphoenolpyruvate + D-Erythrose 4-phosphate + H2O <=> 2-Dehydro-3-deoxy-D-arabino-heptonate 7-phosphate + Orthophosphate (R01826, EC 2.5.1.54). Catalysed by 3-deoxy-7-phosphoheptulonate synthase / chorismate mutase: MUN88_00425, MUN88_13625.
2. 2-Dehydro-3-deoxy-D-arabino-heptonate 7-phosphate <=> 3-Dehydroquinate. 2-Dehydro-3-deoxy-D-arabino-heptonate 7-phosphate <=> 3-Dehydroquinate + Orthophosphate (R03083, EC 4.2.3.4). Catalysed by 3-dehydroquinate synthase: aroB (MUN88_16170).
3. 3-Dehydroquinate <=> 3-Dehydroshikimate. 3-Dehydroquinate <=> 3-Dehydroshikimate + H2O (R03084, EC 4.2.1.10). Catalysed by 3-dehydroquinate dehydratase II: aroQ (MUN88_15585).
4. 3-Dehydroshikimate <=> Shikimate. Shikimate + NADP+ <=> 3-Dehydroshikimate + NADPH + H+ (R02413, EC 1.1.1.25). Catalysed by shikimate dehydrogenase: aroE (MUN88_15005).
5. Shikimate <=> Shikimate 3-phosphate. ATP + Shikimate <=> ADP + Shikimate 3-phosphate (R02412, EC 2.7.1.71). Catalysed by shikimate kinase: MUN88_15540.
6. Shikimate 3-phosphate <=> 5-O-(1-Carboxyvinyl)-3-phosphoshikimate. Phosphoenolpyruvate + Shikimate 3-phosphate <=> Orthophosphate + 5-O-(1-Carboxyvinyl)-3-phosphoshikimate (R03460, EC 2.5.1.19). Catalysed by 3-phosphoshikimate 1-carboxyvinyltransferase: aroA (MUN88_16190).
7. 5-O-(1-Carboxyvinyl)-3-phosphoshikimate <=> Chorismate. 5-O-(1-Carboxyvinyl)-3-phosphoshikimate <=> Chorismate + Orthophosphate (R01714, EC 4.2.3.5). Catalysed by chorismate synthase: aroC (MUN88_16165).

## Reaction sequence 19
1. D-Fructose 6-phosphate <=> D-Glucosamine 6-phosphate. L-Glutamine + D-Fructose 6-phosphate <=> L-Glutamate + D-Glucosamine 6-phosphate (R00768, EC 2.6.1.16). Catalysed by glutamine---fructose-6-phosphate transaminase (isomerizing): glmS (MUN88_03050), glmS (MUN88_04375).
2. D-Glucosamine 6-phosphate <=> alpha-D-Glucosamine 1-phosphate. alpha-D-Glucosamine 1-phosphate <=> D-Glucosamine 6-phosphate (R02060, EC 5.4.2.10). Catalysed by phosphoglucosamine mutase: glmM (MUN88_04385).
3. alpha-D-Glucosamine 1-phosphate <=> N-Acetyl-alpha-D-glucosamine 1-phosphate. Acetyl-CoA + alpha-D-Glucosamine 1-phosphate <=> CoA + N-Acetyl-alpha-D-glucosamine 1-phosphate (R05332, EC 2.3.1.157). Catalysed by bifunctional UDP-N-acetylglucosamine pyrophosphorylase / glucosamine-1-phosphate N-acetyltransferase: MUN88_03045, glmU (MUN88_05400).
4. N-Acetyl-alpha-D-glucosamine 1-phosphate <=> UDP-N-acetyl-alpha-D-glucosamine. UTP + N-Acetyl-alpha-D-glucosamine 1-phosphate <=> Diphosphate + UDP-N-acetyl-alpha-D-glucosamine (R00416, EC 2.7.7.23). Catalysed by bifunctional UDP-N-acetylglucosamine pyrophosphorylase / glucosamine-1-phosphate N-acetyltransferase: MUN88_03045, glmU.
5. UDP-N-acetyl-alpha-D-glucosamine <=> UDP-N-acetyl-3-(1-carboxyvinyl)-D-glucosamine. Phosphoenolpyruvate + UDP-N-acetyl-alpha-D-glucosamine <=> UDP-N-acetyl-3-(1-carboxyvinyl)-D-glucosamine + Orthophosphate (R00660, EC 2.5.1.7). Catalysed by UDP-N-acetylglucosamine 1-carboxyvinyltransferase: MUN88_09330, murA (MUN88_09480).
6. UDP-N-acetyl-3-(1-carboxyvinyl)-D-glucosamine <=> UDP-N-acetylmuramate. UDP-N-acetylmuramate + NAD+ <=> UDP-N-acetyl-3-(1-carboxyvinyl)-D-glucosamine + NADH + H+ (R03191, EC 1.3.1.98). Catalysed by UDP-N-acetylmuramate dehydrogenase: murB (MUN88_03315). Alternatively: UDP-N-acetylmuramate + NADP+ <=> UDP-N-acetyl-3-(1-carboxyvinyl)-D-glucosamine + NADPH + H+ (R03192, EC 1.3.1.98). Catalysed by UDP-N-acetylmuramate dehydrogenase: murB.

## Reaction sequence 20
1. Chorismate <=> Anthranilate. Chorismate + Ammonia <=> Anthranilate + Pyruvate + H2O (R00985, EC 4.1.3.27). Catalysed by anthranilate synthase component I: trpE (MUN88_08730); anthranilate synthase component II: MUN88_08735. Alternatively: Chorismate + L-Glutamine <=> Anthranilate + Pyruvate + L-Glutamate (R00986, EC 4.1.3.27). Catalysed by anthranilate synthase component I: trpE; anthranilate synthase component II: MUN88_08735.
2. Anthranilate <=> N-(5-Phospho-D-ribosyl)anthranilate. N-(5-Phospho-D-ribosyl)anthranilate + Diphosphate <=> Anthranilate + 5-Phospho-alpha-D-ribose 1-diphosphate (R01073, EC 2.4.2.18). Catalysed by anthranilate phosphoribosyltransferase: trpD (MUN88_08740), MUN88_18725.
3. N-(5-Phospho-D-ribosyl)anthranilate <=> 1-(2-Carboxyphenylamino)-1-deoxy-D-ribulose 5-phosphate (R03509, EC 5.3.1.24). Catalysed by phosphoribosylanthranilate isomerase: MUN88_08750.
4. 1-(2-Carboxyphenylamino)-1-deoxy-D-ribulose 5-phosphate <=> Indoleglycerol phosphate. 1-(2-Carboxyphenylamino)-1-deoxy-D-ribulose 5-phosphate <=> Indoleglycerol phosphate + CO2 + H2O (R03508, EC 4.1.1.48). Catalysed by indole-3-glycerol phosphate synthase: trpC (MUN88_08745).
5. Indoleglycerol phosphate <=> L-Tryptophan. L-Serine + Indoleglycerol phosphate <=> L-Tryptophan + D-Glyceraldehyde 3-phosphate + H2O (R02722, EC 4.2.1.20). Catalysed by tryptophan synthase alpha chain: trpA (MUN88_08760); tryptophan synthase beta chain: trpB (MUN88_08755), trpB (MUN88_13150).

## Reaction sequence 21
1. L-Glutamate <=> N-Acetyl-L-glutamate. Acetyl-CoA + L-Glutamate <=> CoA + N-Acetyl-L-glutamate (R00259, EC 2.3.1.1). Catalysed by glutamate N-acetyltransferase / amino-acid N-acetyltransferase: argJ (MUN88_08105).
2. N-Acetyl-L-glutamate <=> N-Acetyl-L-glutamate 5-phosphate. ATP + N-Acetyl-L-glutamate <=> ADP + N-Acetyl-L-glutamate 5-phosphate (R02649, EC 2.7.2.8). Catalysed by acetylglutamate kinase: MUN88_07015, argB (MUN88_08110).
3. N-Acetyl-L-glutamate 5-phosphate <=> N-Acetyl-L-glutamate 5-semialdehyde. N-Acetyl-L-glutamate 5-semialdehyde + Orthophosphate + NADP+ <=> N-Acetyl-L-glutamate 5-phosphate + NADPH + H+ (R03443, EC 1.2.1.38). Catalysed by N-acetyl-gamma-glutamyl-phosphate reductase: argC (MUN88_07010), argC (MUN88_08100).
4. N-Acetyl-L-glutamate 5-semialdehyde <=> N-Acetylornithine. N-Acetylornithine + 2-Oxoglutarate <=> N-Acetyl-L-glutamate 5-semialdehyde + L-Glutamate (R02283, EC 2.6.1.11). Catalysed by acetylornithine/N-succinyldiaminopimelate aminotransferase: MUN88_08115.
5. N-Acetylornithine <=> L-Ornithine. N-Acetylornithine + H2O <=> Acetate + L-Ornithine (R00669, EC 3.5.1.16). Catalysed by acetylornithine deacetylase: MUN88_07015, MUN88_00190. Alternatively: N-Acetylornithine + L-Glutamate <=> L-Ornithine + N-Acetyl-L-glutamate (R02282, EC 2.3.1.35). Catalysed by glutamate N-acetyltransferase / amino-acid N-acetyltransferase: argJ.

## Reaction sequence 22
1. L-Methionine <=> S-Adenosyl-L-methionine. Orthophosphate + Diphosphate + S-Adenosyl-L-methionine <=> ATP + L-Methionine + H2O (R00177, EC 2.5.1.6). Catalysed by S-adenosylmethionine synthetase: metK (MUN88_18865).
2. S-Adenosyl-L-methionine <=> S-Adenosyl-L-homocysteine (R10404, EC 2.1.1.-). Catalysed by putative AdoMet-dependent methyltransferase: MUN88_11615.
3. S-Adenosyl-L-homocysteine <=> S-Ribosyl-L-homocysteine. S-Adenosyl-L-homocysteine + H2O <=> S-Ribosyl-L-homocysteine + Adenine (R00194, EC 3.2.2.9). Catalysed by adenosylhomocysteine nucleosidase: MUN88_10195, mtnN (MUN88_14945).
4. S-Ribosyl-L-homocysteine <=> L-Homocysteine. S-Ribosyl-L-homocysteine <=> (S)-4,5-Dihydroxypentane-2,3-dione + L-Homocysteine (R01291, EC 4.4.1.21). Catalysed by S-ribosylhomocysteine lyase: MUN88_00380, MUN88_11620.
5. L-Homocysteine <=> L-Cystathionine. O-Acetyl-L-serine + L-Homocysteine <=> L-Cystathionine + Acetate (R10305, EC 2.5.1.134). Catalysed by cystathionine beta-synthase (O-acetyl-L-serine): MUN88_11625.
6. L-Cystathionine <=> L-Cysteine. L-Cystathionine + H2O <=> L-Cysteine + Ammonia + 2-Oxobutanoate (R01001, EC 4.4.1.1). Catalysed by cystathionine gamma-lyase / homocysteine desulfhydrase: MUN88_11630.

## Reaction sequence 23
1. IMP <=> Xanthosine 5'-phosphate. IMP + NAD+ + H2O <=> Xanthosine 5'-phosphate + NADH + H+ (R01130, EC 1.1.1.205). Catalysed by IMP dehydrogenase: guaB (MUN88_05650).
2. Xanthosine 5'-phosphate <=> GMP. ATP + Xanthosine 5'-phosphate + Ammonia <=> AMP + Diphosphate + GMP (R01230, EC 6.3.5.2). Catalysed by GMP synthase (glutamine-hydrolysing): guaA (MUN88_02525). Alternatively: ATP + Xanthosine 5'-phosphate + L-Glutamine + H2O <=> AMP + Diphosphate + GMP + L-Glutamate (R01231, EC 6.3.5.2). Catalysed by GMP synthase (glutamine-hydrolysing): guaA.
3. GMP <=> GDP. ATP + GMP <=> ADP + GDP (R00332, EC 2.7.4.8). Catalysed by guanylate kinase: gmk (MUN88_18005).
4. GDP <=> GTP. ATP + GDP <=> ADP + GTP (R00330, EC 2.7.4.6). Catalysed by nucleoside-diphosphate kinase: ndk.

## Reaction sequence 24
1. UMP <=> UDP. ATP + UMP <=> ADP + UDP (R00158, EC 2.7.4.22). Catalysed by uridylate kinase: pyrH (MUN88_17595).
2. UDP <=> UTP. ATP + UDP <=> ADP + UTP (R00156, EC 2.7.4.6). Catalysed by nucleoside-diphosphate kinase: ndk.
3. UTP <=> CTP. ATP + UTP + Ammonia <=> ADP + Orthophosphate + CTP (R00571, EC 6.3.4.2). Catalysed by CTP synthase: MUN88_09315. Alternatively: ATP + UTP + L-Glutamine + H2O <=> ADP + Orthophosphate + CTP + L-Glutamate (R00573, EC 6.3.4.2). Catalysed by CTP synthase: MUN88_09315.
4. CTP <=> CDP. ATP + CDP <=> ADP + CTP (R00570, EC 2.7.4.6). Catalysed by nucleoside-diphosphate kinase: ndk.

## Reaction sequence 25
1. L-Aspartate <=> 4-Phospho-L-aspartate. Reaction R00480 (MUN88_15725, dapG), as in step 1 of reaction sequence 8.
2. 4-Phospho-L-aspartate <=> L-Aspartate 4-semialdehyde. Reaction R02291 (asd), as in step 2 of reaction sequence 8.

This pathway is Metabolic pathways - Gracilibacillus caseinilyticus.
KEGG pathway gcs01100
